Transport, extracellular in an organism or community that the file does not name
Subsystem of bio3 (KristineYoo/Simulating-B.Natto), a genome-scale metabolic model of an organism or community that the file does not name. It holds 11 reactions.
The model file names no subsystems; reactions are grouped by the subsystem or pathway that their identifiers have in BiGG, VMH, KEGG or MetaCyc, so a group may be only a fragment of its pathway.

1. N-acetylneuraminate proton symport
   N-Acetylneuraminate [extracellular space] + H+ [extracellular space] → N-Acetylneuraminate [cytosol] + H+ [cytosol]
   Rhea 28987, 28988; MetaNetX MNXR95291

2. L arganine reversible transport via proton symport
   L-Arginine [extracellular space] + H+ [extracellular space] → L-Arginine [cytosol] + H+ [cytosol]
   MetaNetX MNXR95953

3. Benzoate transport (diffusion)
   Benzoate [extracellular space] ⇌ Benzoate [cytosol]
   Genes: none (spontaneous)
   Rhea 32811, 32812; MetaNetX MNXR96370

4. CO2 transporter via diffusion
   CO2 [extracellular space] ⇌ CO2 [cytosol]
   Genes: none (spontaneous)
   MetaNetX MNXR96810

5. L glutamine reversible transport via proton symport
   L-Glutamine [extracellular space] + H+ [extracellular space] → L-Glutamine [cytosol] + H+ [cytosol]
   MetaNetX MNXR100260

6. H2O transport via diffusion
   H2O [extracellular space] ⇌ H2O [cytosol]
   Genes: none (spontaneous)
   Rhea 29667, 29668; MetaNetX MNXR98641

7. Potassium reversible transport  via proton symport
   H+ [extracellular space] + Potassium [extracellular space] → H+ [cytosol] + Potassium [cytosol]
   Rhea 28490, 28491; MetaNetX MNXR100951

8. L methionine reversible transport via proton symport
   H+ [extracellular space] + L-Methionine [extracellular space] → H+ [cytosol] + L-Methionine [cytosol]
   MetaNetX MNXR101490

9. Nmntp
   H+ [extracellular space] + NMN [extracellular space] → H+ [cytosol] + NMN [cytosol]
   MetaNetX MNXR101973

Boundary reactions, extracellular space, both ways: O2; D-Ribose.